A KEGG organism pathway
Organism: Microbacterium jiangjiandongii (Prokaryotes > Bacteria > Actinomycetota > Microbacterium)
Genes are placed on KEGG's reference pathway by orthology. The organism may not use every step.
Only part of this genome's gene assignments is listed here.

[Reaction sequence 1 (genes listed for only part of it)]
(1) Pyruvate => (S)-2-Acetolactate. (S)-2-Acetolactate + CO2 <=> 2 Pyruvate (R00226, EC 2.2.1.6). Catalysed by acetolactate synthase I/III small subunit: ilvN (QNO14_08115).
(2) (S)-2-Acetolactate <=> 3-Hydroxy-3-methyl-2-oxobutanoic acid (R05071, EC 1.1.1.86). Catalysed by ketol-acid reductoisomerase: ilvC (QNO14_08110).
(3) 3-Hydroxy-3-methyl-2-oxobutanoic acid => (R)-2,3-Dihydroxy-3-methylbutanoate. (R)-2,3-Dihydroxy-3-methylbutanoate + NADP+ <=> 3-Hydroxy-3-methyl-2-oxobutanoic acid + NADPH + H+ (R04440, EC 1.1.1.86). Catalysed by ketol-acid reductoisomerase: ilvC.
Alternative to steps 2-3: (S)-2-Acetolactate => (R)-2,3-Dihydroxy-3-methylbutanoate. (R)-2,3-Dihydroxy-3-methylbutanoate + NADP+ <=> (S)-2-Acetolactate + NADPH + H+ (R04439, EC 1.1.1.86). Catalysed by ketol-acid reductoisomerase: ilvC.
(4) (R)-2,3-Dihydroxy-3-methylbutanoate => 3-Methyl-2-oxobutanoic acid. (R)-2,3-Dihydroxy-3-methylbutanoate <=> 3-Methyl-2-oxobutanoic acid + H2O (R04441, EC 4.2.1.9). Catalysed by dihydroxy-acid dehydratase: ilvD (QNO14_08125).
(5) 3-Methyl-2-oxobutanoic acid <=> L-Valine. Reaction R01214.
(6) New starting compound: 2-Oxobutanoate => (S)-2-Aceto-2-hydroxybutanoate. Pyruvate + 2-Oxobutanoate <=> (S)-2-Aceto-2-hydroxybutanoate + CO2 (R08648, EC 2.2.1.6). Catalysed by acetolactate synthase I/III small subunit: ilvN.
(7) (S)-2-Aceto-2-hydroxybutanoate <=> (R)-3-Hydroxy-3-methyl-2-oxopentanoate (R05069, EC 1.1.1.86). Catalysed by ketol-acid reductoisomerase: ilvC.
(8) (R)-3-Hydroxy-3-methyl-2-oxopentanoate => (R)-2,3-Dihydroxy-3-methylpentanoate. (R)-2,3-Dihydroxy-3-methylpentanoate + NADP+ <=> (R)-3-Hydroxy-3-methyl-2-oxopentanoate + NADPH + H+ (R05068, EC 1.1.1.86). Catalysed by ketol-acid reductoisomerase: ilvC.
(9) (R)-2,3-Dihydroxy-3-methylpentanoate => (S)-3-Methyl-2-oxopentanoic acid. (R)-2,3-Dihydroxy-3-methylpentanoate <=> (S)-3-Methyl-2-oxopentanoic acid + H2O (R05070, EC 4.2.1.9). Catalysed by dihydroxy-acid dehydratase: ilvD.
(10) (S)-3-Methyl-2-oxopentanoic acid <=> L-Isoleucine. Reaction R02199.

[Reaction sequence 2 (genes listed for only part of it)]
(1) L-Aspartate => 4-Phospho-L-aspartate. Reaction R00480.
(2) 4-Phospho-L-aspartate => L-Aspartate 4-semialdehyde. L-Aspartate 4-semialdehyde + Orthophosphate + NADP+ <=> 4-Phospho-L-aspartate + NADPH + H+ (R02291, EC 1.2.1.11). Catalysed by aspartate-semialdehyde dehydrogenase: QNO14_11000.
(3) L-Aspartate 4-semialdehyde => (2S,4S)-4-Hydroxy-2,3,4,5-tetrahydrodipicolinate. L-Aspartate 4-semialdehyde + Pyruvate <=> (2S,4S)-4-Hydroxy-2,3,4,5-tetrahydrodipicolinate + H2O (R10147, EC 4.3.3.7). Catalysed by 4-hydroxy-tetrahydrodipicolinate synthase: dapA (QNO14_04420).
(4) (2S,4S)-4-Hydroxy-2,3,4,5-tetrahydrodipicolinate => 2,3,4,5-Tetrahydrodipicolinate. 2,3,4,5-Tetrahydrodipicolinate + NAD+ + H2O <=> (2S,4S)-4-Hydroxy-2,3,4,5-tetrahydrodipicolinate + NADH + H+ (R04198, EC 1.17.1.8). Catalysed by 4-hydroxy-tetrahydrodipicolinate reductase: dapB (QNO14_04370). Alternatively: 2,3,4,5-Tetrahydrodipicolinate + NADP+ + H2O <=> (2S,4S)-4-Hydroxy-2,3,4,5-tetrahydrodipicolinate + NADPH + H+ (R04199, EC 1.17.1.8). Catalysed by 4-hydroxy-tetrahydrodipicolinate reductase: dapB.
(5) 2,3,4,5-Tetrahydrodipicolinate => N-Succinyl-2-L-amino-6-oxoheptanedioate. Succinyl-CoA + 2,3,4,5-Tetrahydrodipicolinate + H2O <=> CoA + N-Succinyl-2-L-amino-6-oxoheptanedioate (R04365, EC 2.3.1.117). Catalysed by 2,3,4,5-tetrahydropyridine-2,6-dicarboxylate N-succinyltransferase: dapD (QNO14_08680).
(6) N-Succinyl-2-L-amino-6-oxoheptanedioate => N-Succinyl-LL-2,6-diaminoheptanedioate. Reaction R04475.
(7) N-Succinyl-LL-2,6-diaminoheptanedioate => LL-2,6-Diaminoheptanedioate. N-Succinyl-LL-2,6-diaminoheptanedioate + H2O <=> Succinate + LL-2,6-Diaminoheptanedioate (R02734, EC 3.5.1.18). Catalysed by succinyl-diaminopimelate desuccinylase: dapE (QNO14_08675).
(8) LL-2,6-Diaminoheptanedioate <=> meso-2,6-Diaminoheptanedioate (R02735, EC 5.1.1.7). Catalysed by diaminopimelate epimerase: dapF (QNO14_04475).
(9) meso-2,6-Diaminoheptanedioate => L-Lysine. meso-2,6-Diaminoheptanedioate <=> L-Lysine + CO2 (R00451, EC 4.1.1.20). Catalysed by diaminopimelate decarboxylase: lysA (QNO14_03835).

[Reaction sequence 3 (genes listed for only part of it)]
(1) D-Fructose 6-phosphate + D-Glyceraldehyde 3-phosphate <=> D-Erythrose 4-phosphate + D-Xylulose 5-phosphate (R01067, EC 2.2.1.1). Catalysed by transketolase: tkt (QNO14_05610).
(2) D-Erythrose 4-phosphate + D-Fructose 6-phosphate <=> Sedoheptulose 7-phosphate + D-Glyceraldehyde 3-phosphate. Sedoheptulose 7-phosphate + D-Glyceraldehyde 3-phosphate <=> D-Erythrose 4-phosphate + D-Fructose 6-phosphate (R08575, EC 2.2.1.2). Catalysed by transaldolase: tal (QNO14_05605).
(3) Sedoheptulose 7-phosphate + D-Glyceraldehyde 3-phosphate <=> D-Ribose 5-phosphate + D-Xylulose 5-phosphate (R01641, EC 2.2.1.1). Catalysed by transketolase: tkt.
(4) D-Xylulose 5-phosphate <=> D-Ribulose 5-phosphate. D-Ribulose 5-phosphate <=> D-Xylulose 5-phosphate (R01529, EC 5.1.3.1). Catalysed by ribulose-phosphate 3-epimerase: rpe (QNO14_06155).
(5) D-Ribulose 5-phosphate <=> D-Ribose 5-phosphate. Reaction R01056.

[Reaction sequence 4]
(1) 3-Phospho-D-glycerate <=> 3-Phosphonooxypyruvate. 3-Phospho-D-glycerate + NAD+ <=> 3-Phosphonooxypyruvate + NADH + H+ (R01513, EC 1.1.1.95). Catalysed by D-3-phosphoglycerate dehydrogenase / 2-oxoglutarate reductase: serA (QNO14_08095).
(2) 3-Phosphonooxypyruvate <=> O-Phospho-L-serine. O-Phospho-L-serine + 2-Oxoglutarate <=> 3-Phosphonooxypyruvate + L-Glutamate (R04173, EC 2.6.1.52). Catalysed by phosphoserine aminotransferase: serC (QNO14_10300).
(3) O-Phospho-L-serine => L-Serine. O-Phospho-L-serine + H2O <=> L-Serine + Orthophosphate (R00582, EC 3.1.3.3). Catalysed by phosphoserine phosphatase: serB (QNO14_05735).

[Reaction sequence 5]
(1) Carbamoyl phosphate + L-Ornithine => L-Citrulline. Carbamoyl phosphate + L-Ornithine <=> Orthophosphate + L-Citrulline (R01398, EC 2.1.3.3). Catalysed by ornithine carbamoyltransferase: argF (QNO14_04625).
(2) L-Citrulline + L-Aspartate => N-(L-Arginino)succinate. ATP + L-Citrulline + L-Aspartate <=> AMP + Diphosphate + N-(L-Arginino)succinate (R01954, EC 6.3.4.5). Catalysed by argininosuccinate synthase: argG (QNO14_00235).
(3) N-(L-Arginino)succinate => L-Arginine + Fumarate. N-(L-Arginino)succinate <=> Fumarate + L-Arginine (R01086, EC 4.3.2.1). Catalysed by argininosuccinate lyase: argH (QNO14_04635).

[Reaction sequence 6]
(1) L-Serine => O-Acetyl-L-serine. L-Serine + Acetyl-CoA <=> O-Acetyl-L-serine + CoA (R00586, EC 2.3.1.30). Catalysed by serine O-acetyltransferase: cysE (QNO14_03875).
(2) O-Acetyl-L-serine + Hydrogen sulfide => L-Cysteine. O-Acetyl-L-serine + Hydrogen sulfide <=> L-Cysteine + Acetate (R00897, EC 2.5.1.47). Catalysed by cysteine synthase: cysK (QNO14_03880).

[Reaction sequence 7 (genes listed for only part of it)]
(1) L-Glutamate => L-Glutamyl 5-phosphate. ATP + L-Glutamate <=> ADP + L-Glutamyl 5-phosphate (R00239, EC 2.7.2.11). Catalysed by glutamate 5-kinase: proB (QNO14_07345).
(2) L-Glutamyl 5-phosphate => L-Glutamate 5-semialdehyde. Reaction R03313.
(3) L-Glutamate 5-semialdehyde => (S)-1-Pyrroline-5-carboxylate. L-Glutamate 5-semialdehyde <=> (S)-1-Pyrroline-5-carboxylate + H2O (R03314). Non-enzymatic.
(4) (S)-1-Pyrroline-5-carboxylate => L-Proline. L-Proline + NADP+ <=> (S)-1-Pyrroline-5-carboxylate + NADPH + H+ (R01251, EC 1.5.1.2). Catalysed by pyrroline-5-carboxylate reductase: proC (QNO14_12175).

[Reaction sequence 8 (genes listed for only part of it)]
(1) L-Aspartate => 4-Phospho-L-aspartate. Reaction R00480.
(2) 4-Phospho-L-aspartate => L-Aspartate 4-semialdehyde. Reaction R02291 (QNO14_11000), as in step 2 of reaction sequence 2.
(3) L-Aspartate 4-semialdehyde => L-Homoserine. Reaction R01773 or R01775.
(4) L-Homoserine => O-Phospho-L-homoserine. ATP + L-Homoserine <=> ADP + O-Phospho-L-homoserine (R01771, EC 2.7.1.39). Catalysed by homoserine kinase: thrB (QNO14_03850).
(5) O-Phospho-L-homoserine => L-Threonine. O-Phospho-L-homoserine + H2O <=> L-Threonine + Orthophosphate (R01466, EC 4.2.3.1). Catalysed by threonine synthase: thrC (QNO14_03845).

[Reaction sequence 9 (genes listed for only part of it)]
(1) D-Ribulose 5-phosphate + Formaldehyde <=> D-arabino-Hex-3-ulose 6-phosphate. Reaction R05338.
(2) D-arabino-Hex-3-ulose 6-phosphate <=> D-Fructose 6-phosphate. Reaction R05339.
(3) D-Fructose 6-phosphate <=> D-Fructose 1,6-bisphosphate. ATP + D-Fructose 6-phosphate <=> ADP + D-Fructose 1,6-bisphosphate (R00756, EC 2.7.1.11). Catalysed by ATP-dependent phosphofructokinase / diphosphate-dependent phosphofructokinase: QNO14_04230.
(4) D-Fructose 1,6-bisphosphate <=> D-Glyceraldehyde 3-phosphate. D-Fructose 1,6-bisphosphate <=> Glycerone phosphate + D-Glyceraldehyde 3-phosphate (R01068, EC 4.1.2.13). Catalysed by fructose-bisphosphate aldolase, class II: fbaA (QNO14_09080).

[Further reactions]
N-Acetyl-L-glutamate => N-Acetyl-L-glutamate 5-phosphate. ATP + N-Acetyl-L-glutamate <=> ADP + N-Acetyl-L-glutamate 5-phosphate (R02649, EC 2.7.2.8). Catalysed by acetylglutamate kinase: argB (QNO14_04615).
N-Acetyl-L-glutamate 5-phosphate => N-Acetyl-L-glutamate 5-semialdehyde. N-Acetyl-L-glutamate 5-semialdehyde + Orthophosphate + NADP+ <=> N-Acetyl-L-glutamate 5-phosphate + NADPH + H+ (R03443, EC 1.2.1.38). Catalysed by N-acetyl-gamma-glutamyl-phosphate reductase: argC (QNO14_04605).
2-Dehydro-3-deoxy-D-arabino-heptonate 7-phosphate => 3-Dehydroquinate. 2-Dehydro-3-deoxy-D-arabino-heptonate 7-phosphate <=> 3-Dehydroquinate + Orthophosphate (R03083, EC 4.2.3.4). Catalysed by 3-dehydroquinate synthase: aroB (QNO14_06255).
3-Dehydroquinate => 3-Dehydroshikimate. 3-Dehydroquinate <=> 3-Dehydroshikimate + H2O (R03084, EC 4.2.1.10). Catalysed by 3-dehydroquinate dehydratase II: QNO14_01215.
5-O-(1-Carboxyvinyl)-3-phosphoshikimate => Chorismate. 5-O-(1-Carboxyvinyl)-3-phosphoshikimate <=> Chorismate + Orthophosphate (R01714, EC 4.2.3.5). Catalysed by chorismate synthase: aroC (QNO14_06265).
D-Glyceraldehyde 3-phosphate <=> 3-Phospho-D-glyceroyl phosphate. D-Glyceraldehyde 3-phosphate + Orthophosphate + NAD+ <=> 3-Phospho-D-glyceroyl phosphate + NADH + H+ (R01061, EC 1.2.1.12). Catalysed by glyceraldehyde 3-phosphate dehydrogenase (phosphorylating): gap (QNO14_05560).
2-Phospho-D-glycerate <=> Phosphoenolpyruvate. 2-Phospho-D-glycerate <=> Phosphoenolpyruvate + H2O (R00658, EC 4.2.1.11). Catalysed by enolase 1/2/3: eno (QNO14_09240).
Phosphoenolpyruvate => Pyruvate. ATP + Pyruvate <=> ADP + Phosphoenolpyruvate (R00200, EC 2.7.1.40). Catalysed by pyruvate kinase: pyk (QNO14_06080).
L-Threonine => 2-Oxobutanoate. L-Threonine <=> 2-Oxobutanoate + Ammonia (R00996, EC 4.3.1.19). Catalysed by threonine dehydratase: ilvA (QNO14_09165).
L-Methionine => S-Adenosyl-L-methionine. Orthophosphate + Diphosphate + S-Adenosyl-L-methionine <=> ATP + L-Methionine + H2O (R00177, EC 2.5.1.6). Catalysed by S-adenosylmethionine synthetase: metK (QNO14_06175).
Indoleglycerol phosphate => L-Tryptophan. L-Serine + Indoleglycerol phosphate <=> L-Tryptophan + D-Glyceraldehyde 3-phosphate + H2O (R02722, EC 4.2.1.20). Catalysed by tryptophan synthase alpha chain: trpA (QNO14_06100).
(R)-2-Methylmalate => 2-Methylmaleate. (R)-2-Methylmalate <=> 2-Methylmaleate + H2O (R03896, EC 4.2.1.35). Catalysed by 3-isopropylmalate/(R)-2-methylmalate dehydratase large subunit: leuC (QNO14_07965); 3-isopropylmalate/(R)-2-methylmalate dehydratase small subunit: leuD (QNO14_07960).
2-Methylmaleate => D-erythro-3-Methylmalate. 2-Methylmaleate + H2O <=> D-erythro-3-Methylmalate (R03898, EC 4.2.1.35). Catalysed by 3-isopropylmalate/(R)-2-methylmalate dehydratase large subunit: leuC; 3-isopropylmalate/(R)-2-methylmalate dehydratase small subunit: leuD.
Prephenate => Phenylpyruvate. Prephenate <=> Phenylpyruvate + H2O + CO2 (R01373, EC 4.2.1.51). Catalysed by prephenate dehydratase: pheA (QNO14_12945).
Citrate <=> Isocitrate (R01324, EC 4.2.1.3). Catalysed by aconitate hydratase A / 2-methylisocitrate dehydratase: acnA (QNO14_06515).
L-Arogenate => L-Phenylalanine. L-Arogenate <=> L-Phenylalanine + H2O + CO2 (R00691, EC 4.2.1.51). Catalysed by prephenate dehydratase: pheA.
5-Phospho-alpha-D-ribose 1-diphosphate => 1-(5-Phospho-D-ribosyl)-ATP. 1-(5-Phospho-D-ribosyl)-ATP + Diphosphate <=> ATP + 5-Phospho-alpha-D-ribose 1-diphosphate (R01071, EC 2.4.2.17). Catalysed by ATP phosphoribosyltransferase: hisG (QNO14_06135).
Phosphoribosyl-AMP => 5-(5-Phospho-D-ribosylaminoformimino)-1-(5-phosphoribosyl)-imidazole-4-carboxamide. Phosphoribosyl-AMP + H2O <=> 5-(5-Phospho-D-ribosylaminoformimino)-1-(5-phosphoribosyl)-imidazole-4-carboxamide (R04037, EC 3.5.4.19). Catalysed by phosphoribosyl-AMP cyclohydrolase: hisI (QNO14_06125).
N-(5'-Phospho-D-1'-ribulosylformimino)-5-amino-1-(5''-phospho-D-ribosyl)-4-imidazolecarboxamide => D-erythro-1-(Imidazol-4-yl)glycerol 3-phosphate. N-(5'-Phospho-D-1'-ribulosylformimino)-5-amino-1-(5''-phospho-D-ribosyl)-4-imidazolecarboxamide + L-Glutamine <=> D-erythro-1-(Imidazol-4-yl)glycerol 3-phosphate + 1-(5'-Phosphoribosyl)-5-amino-4-imidazolecarboxamide + L-Glutamate (R04558, EC 4.3.2.10). Catalysed by imidazole glycerol-phosphate synthase subunit HisF: hisF (QNO14_06130); imidazole glycerol-phosphate synthase subunit HisH: hisH (QNO14_04525).
Pyruvate => Oxaloacetate. ATP + Pyruvate + HCO3- <=> ADP + Orthophosphate + Oxaloacetate (R00344, EC 6.4.1.1). Catalysed by pyruvate carboxylase: QNO14_05160.
3-Methyl-2-oxobutanoic acid => alpha-Isopropylmalate. alpha-Isopropylmalate + CoA <=> Acetyl-CoA + 3-Methyl-2-oxobutanoic acid + H2O (R01213, EC 2.3.3.13). Catalysed by 2-isopropylmalate synthase: leuA (QNO14_07115).
alpha-Isopropylmalate => (2R,3S)-3-Isopropylmalate. (2R,3S)-3-Isopropylmalate <=> alpha-Isopropylmalate (R10170, EC 4.2.1.33). Catalysed by 3-isopropylmalate/(R)-2-methylmalate dehydratase large subunit: leuC; 3-isopropylmalate/(R)-2-methylmalate dehydratase small subunit: leuD.
L-Glutamate => L-Glutamine. ATP + L-Glutamate + Ammonia <=> ADP + Orthophosphate + L-Glutamine (R00253, EC 6.3.1.2). Catalysed by glutamine synthetase: glnA (QNO14_06625), glnA (QNO14_06920).
L-Glutamine => L-Glutamate. 2 L-Glutamate + NADP+ <=> L-Glutamine + 2-Oxoglutarate + NADPH + H+ (R00114, EC 1.4.1.13). Catalysed by glutamate synthase (NADPH) large chain: gltB (QNO14_06090).
Glycine <=> L-Serine. 5,10-Methylenetetrahydrofolate + Glycine + H2O <=> Tetrahydrofolate + L-Serine (R00945, EC 2.1.2.1). Catalysed by glycine hydroxymethyltransferase: glyA (QNO14_02845).
L-Serine => Pyruvate. L-Serine <=> Pyruvate + Ammonia (R00220, EC 4.3.1.19). Catalysed by threonine dehydratase: ilvA.
2-Oxoglutarate <=> L-Glutamate. L-Alanine + 2-Oxoglutarate <=> Pyruvate + L-Glutamate (R00258, EC 2.6.1.2). Catalysed by alanine-synthesizing transaminase: QNO14_03485.
(S)-1-Pyrroline-5-carboxylate => L-Proline. L-Proline + NAD+ <=> (S)-1-Pyrroline-5-carboxylate + NADH + H+ (R01248, EC 1.5.1.2). Catalysed by pyrroline-5-carboxylate reductase: proC.
O-Phospho-L-serine => L-Cysteine. O-Phospho-L-serine + Hydrogen sulfide <=> L-Cysteine + Orthophosphate (R07274, EC 2.5.1.47). Catalysed by cysteine synthase: cysK.
L-Histidinol => L-Histidine. L-Histidinol + 2 NAD+ + H2O <=> L-Histidine + 2 NADH + 2 H+ (R01158, EC 1.1.1.23). Catalysed by histidinol dehydrogenase: hisD (QNO14_05335).

This pathway is Biosynthesis of amino acids - Microbacterium jiangjiandongii.
KEGG pathway mji01230
Class: Pathway map

[Modules complete in this genome]
Valine/isoleucine biosynthesis, pyruvate => valine / 2-oxobutanoate => isoleucine (M00019)
Serine biosynthesis, glycerate-3P => serine (M00020)
Cysteine biosynthesis, serine => cysteine (M00021)
Histidine biosynthesis, PRPP => histidine (M00026)
Ornithine biosynthesis, glutamate => ornithine (M00028)
Citrate cycle, first carbon oxidation, oxaloacetate => 2-oxoglutarate (M00010)
Glycolysis, core module involving three-carbon compounds (M00002)
Pentose phosphate pathway, non-oxidative phase, fructose-6P => ribose-5P (M00007)
Proline biosynthesis, glutamate => proline (M00015)
Lysine biosynthesis, succinyl-DAP pathway, aspartate => lysine (M00016)
Isoleucine biosynthesis, threonine => 2-oxobutanoate => isoleucine (M00570)
Leucine biosynthesis, 2-oxoisovalerate => 2-oxoisocaproate (M00432)
Arginine biosynthesis, ornithine => arginine (M00844)
